# Fatty acid degradation - Pantoea sp. MT58
KEGG pathway pamt00071
Organism: Pantoea sp. MT58 (Prokaryotes > Bacteria > Enterobacteria > Pantoea)
Genes are placed on KEGG's reference pathway by orthology. The organism may not use every step.
Only part of this genome's gene assignments is listed here.
Class: Metabolism > Lipid metabolism

[beta-Oxidation (module M00087, complete in this genome)]
1. Palmitoyl-CoA => trans-Hexadec-2-enoyl-CoA. Reaction R01279.
2. trans-Hexadec-2-enoyl-CoA <=> (S)-3-Hydroxyhexadecanoyl-CoA. (S)-3-Hydroxyhexadecanoyl-CoA <=> trans-Hexadec-2-enoyl-CoA + H2O (R04738, EC 4.2.1.17). Catalysed by 3-hydroxyacyl-CoA dehydrogenase / enoyl-CoA hydratase / 3-hydroxybutyryl-CoA epimerase: fadJ (IAI47_06130); 3-hydroxyacyl-CoA dehydrogenase / enoyl-CoA hydratase / 3-hydroxybutyryl-CoA epimerase / enoyl-CoA isomerase: fadB (IAI47_18230).
3. (S)-3-Hydroxyhexadecanoyl-CoA <=> 3-Oxopalmitoyl-CoA. (S)-3-Hydroxyhexadecanoyl-CoA + NAD+ <=> 3-Oxopalmitoyl-CoA + NADH + H+ (R04737, EC 1.1.1.35). Catalysed by 3-hydroxyacyl-CoA dehydrogenase / enoyl-CoA hydratase / 3-hydroxybutyryl-CoA epimerase: fadJ; 3-hydroxyacyl-CoA dehydrogenase / enoyl-CoA hydratase / 3-hydroxybutyryl-CoA epimerase / enoyl-CoA isomerase: fadB.
4. 3-Oxopalmitoyl-CoA <=> Tetradecanoyl-CoA + Acetyl-CoA. Tetradecanoyl-CoA + Acetyl-CoA <=> CoA + 3-Oxopalmitoyl-CoA (R03991, EC 2.3.1.16). Catalysed by acetyl-CoA acyltransferase: fadI (IAI47_06125), fadA (IAI47_18235).
5. Tetradecanoyl-CoA => trans-Tetradec-2-enoyl-CoA. Reaction R03990.
6. trans-Tetradec-2-enoyl-CoA <=> (S)-3-Hydroxytetradecanoyl-CoA. (S)-3-Hydroxytetradecanoyl-CoA <=> trans-Tetradec-2-enoyl-CoA + H2O (R04740, EC 4.2.1.17). Catalysed by 3-hydroxyacyl-CoA dehydrogenase / enoyl-CoA hydratase / 3-hydroxybutyryl-CoA epimerase: fadJ; 3-hydroxyacyl-CoA dehydrogenase / enoyl-CoA hydratase / 3-hydroxybutyryl-CoA epimerase / enoyl-CoA isomerase: fadB.
7. (S)-3-Hydroxytetradecanoyl-CoA <=> 3-Oxotetradecanoyl-CoA. (S)-3-Hydroxytetradecanoyl-CoA + NAD+ <=> 3-Oxotetradecanoyl-CoA + NADH (R04739, EC 1.1.1.35). Catalysed by 3-hydroxyacyl-CoA dehydrogenase / enoyl-CoA hydratase / 3-hydroxybutyryl-CoA epimerase: fadJ; 3-hydroxyacyl-CoA dehydrogenase / enoyl-CoA hydratase / 3-hydroxybutyryl-CoA epimerase / enoyl-CoA isomerase: fadB.
8. 3-Oxotetradecanoyl-CoA <=> Lauroyl-CoA + Acetyl-CoA. Lauroyl-CoA + Acetyl-CoA <=> CoA + 3-Oxotetradecanoyl-CoA (R03858, EC 2.3.1.16). Catalysed by acetyl-CoA acyltransferase: fadI, fadA.
9. Lauroyl-CoA => 2-trans-Dodecenoyl-CoA. Reaction R03857.
10. 2-trans-Dodecenoyl-CoA <=> (S)-3-Hydroxydodecanoyl-CoA. (S)-3-Hydroxydodecanoyl-CoA <=> 2-trans-Dodecenoyl-CoA + H2O (R04170, EC 4.2.1.17). Catalysed by 3-hydroxyacyl-CoA dehydrogenase / enoyl-CoA hydratase / 3-hydroxybutyryl-CoA epimerase: fadJ; 3-hydroxyacyl-CoA dehydrogenase / enoyl-CoA hydratase / 3-hydroxybutyryl-CoA epimerase / enoyl-CoA isomerase: fadB.
11. (S)-3-Hydroxydodecanoyl-CoA <=> 3-Oxododecanoyl-CoA. (S)-3-Hydroxydodecanoyl-CoA + NAD+ <=> 3-Oxododecanoyl-CoA + NADH + H+ (R04741, EC 1.1.1.35). Catalysed by 3-hydroxyacyl-CoA dehydrogenase / enoyl-CoA hydratase / 3-hydroxybutyryl-CoA epimerase: fadJ; 3-hydroxyacyl-CoA dehydrogenase / enoyl-CoA hydratase / 3-hydroxybutyryl-CoA epimerase / enoyl-CoA isomerase: fadB.
12. 3-Oxododecanoyl-CoA <=> Decanoyl-CoA + Acetyl-CoA. Decanoyl-CoA + Acetyl-CoA <=> CoA + 3-Oxododecanoyl-CoA (R04742, EC 2.3.1.16). Catalysed by acetyl-CoA acyltransferase: fadI, fadA.
13. Decanoyl-CoA => trans-Dec-2-enoyl-CoA. Reaction R04754.
14. trans-Dec-2-enoyl-CoA <=> (S)-Hydroxydecanoyl-CoA. (S)-Hydroxydecanoyl-CoA <=> trans-Dec-2-enoyl-CoA + H2O (R04744, EC 4.2.1.17). Catalysed by 3-hydroxyacyl-CoA dehydrogenase / enoyl-CoA hydratase / 3-hydroxybutyryl-CoA epimerase: fadJ; 3-hydroxyacyl-CoA dehydrogenase / enoyl-CoA hydratase / 3-hydroxybutyryl-CoA epimerase / enoyl-CoA isomerase: fadB.
15. (S)-Hydroxydecanoyl-CoA <=> 3-Oxodecanoyl-CoA. Reaction R04743.
16. 3-Oxodecanoyl-CoA <=> Octanoyl-CoA + Acetyl-CoA. Octanoyl-CoA + Acetyl-CoA <=> CoA + 3-Oxodecanoyl-CoA (R03778, EC 2.3.1.16). Catalysed by acetyl-CoA acyltransferase: fadI, fadA.
17. Octanoyl-CoA => trans-Oct-2-enoyl-CoA. Reaction R03777.
18. trans-Oct-2-enoyl-CoA <=> (S)-3-Hydroxyoctanoyl-CoA. (S)-3-Hydroxyoctanoyl-CoA <=> trans-Oct-2-enoyl-CoA + H2O (R04746, EC 4.2.1.17). Catalysed by 3-hydroxyacyl-CoA dehydrogenase / enoyl-CoA hydratase / 3-hydroxybutyryl-CoA epimerase: fadJ; 3-hydroxyacyl-CoA dehydrogenase / enoyl-CoA hydratase / 3-hydroxybutyryl-CoA epimerase / enoyl-CoA isomerase: fadB.
19. (S)-3-Hydroxyoctanoyl-CoA <=> 3-Oxooctanoyl-CoA. (S)-3-Hydroxyoctanoyl-CoA + NAD+ <=> 3-Oxooctanoyl-CoA + NADH + H+ (R04745, EC 1.1.1.35). Catalysed by 3-hydroxyacyl-CoA dehydrogenase / enoyl-CoA hydratase / 3-hydroxybutyryl-CoA epimerase: fadJ; 3-hydroxyacyl-CoA dehydrogenase / enoyl-CoA hydratase / 3-hydroxybutyryl-CoA epimerase / enoyl-CoA isomerase: fadB.
20. 3-Oxooctanoyl-CoA <=> Hexanoyl-CoA + Acetyl-CoA. Hexanoyl-CoA + Acetyl-CoA <=> CoA + 3-Oxooctanoyl-CoA (R04747, EC 2.3.1.16). Catalysed by acetyl-CoA acyltransferase: fadI, fadA.
21. Hexanoyl-CoA => trans-Hex-2-enoyl-CoA. Reaction R04751.
22. trans-Hex-2-enoyl-CoA <=> (S)-Hydroxyhexanoyl-CoA. (S)-Hydroxyhexanoyl-CoA <=> trans-Hex-2-enoyl-CoA + H2O (R04749, EC 4.2.1.17). Catalysed by 3-hydroxyacyl-CoA dehydrogenase / enoyl-CoA hydratase / 3-hydroxybutyryl-CoA epimerase: fadJ; 3-hydroxyacyl-CoA dehydrogenase / enoyl-CoA hydratase / 3-hydroxybutyryl-CoA epimerase / enoyl-CoA isomerase: fadB.
23. (S)-Hydroxyhexanoyl-CoA <=> 3-Oxohexanoyl-CoA. (S)-Hydroxyhexanoyl-CoA + NAD+ <=> 3-Oxohexanoyl-CoA + NADH + H+ (R04748, EC 1.1.1.35). Catalysed by 3-hydroxyacyl-CoA dehydrogenase / enoyl-CoA hydratase / 3-hydroxybutyryl-CoA epimerase: fadJ; 3-hydroxyacyl-CoA dehydrogenase / enoyl-CoA hydratase / 3-hydroxybutyryl-CoA epimerase / enoyl-CoA isomerase: fadB.
24. 3-Oxohexanoyl-CoA <=> Butanoyl-CoA + Acetyl-CoA. Acetyl-CoA + Butanoyl-CoA <=> CoA + 3-Oxohexanoyl-CoA (R01177, EC 2.3.1.16). Catalysed by acetyl-CoA acyltransferase: fadI, fadA.
25. Butanoyl-CoA => Crotonoyl-CoA. Reaction R01175.
26. Crotonoyl-CoA <=> (S)-3-Hydroxybutanoyl-CoA. (S)-3-Hydroxybutanoyl-CoA <=> Crotonoyl-CoA + H2O (R03026, EC 4.2.1.17). Catalysed by 3-hydroxyacyl-CoA dehydrogenase / enoyl-CoA hydratase / 3-hydroxybutyryl-CoA epimerase: fadJ; 3-hydroxyacyl-CoA dehydrogenase / enoyl-CoA hydratase / 3-hydroxybutyryl-CoA epimerase / enoyl-CoA isomerase: fadB.
27. (S)-3-Hydroxybutanoyl-CoA <=> Acetoacetyl-CoA. (S)-3-Hydroxybutanoyl-CoA + NAD+ <=> Acetoacetyl-CoA + NADH + H+ (R01975, EC 1.1.1.35). Catalysed by 3-hydroxyacyl-CoA dehydrogenase / enoyl-CoA hydratase / 3-hydroxybutyryl-CoA epimerase: fadJ; 3-hydroxyacyl-CoA dehydrogenase / enoyl-CoA hydratase / 3-hydroxybutyryl-CoA epimerase / enoyl-CoA isomerase: fadB.
28. Acetoacetyl-CoA <=> Acetyl-CoA. 2 Acetyl-CoA <=> CoA + Acetoacetyl-CoA (R00238, EC 2.3.1.16). Catalysed by acetyl-CoA acyltransferase: fadI, fadA.

[Further reactions]
Hexadecanoic acid <=> Palmitoyl-CoA. ATP + Hexadecanoic acid + CoA <=> AMP + Palmitoyl-CoA + Diphosphate (R01280, EC 6.2.1.3). Catalysed by long-chain-fatty-acid---CoA ligase: fadD (IAI47_08835).
(S)-3-Hydroxybutanoyl-CoA <=> (R)-3-Hydroxybutanoyl-CoA (R03276, EC 5.1.2.3). Catalysed by 3-hydroxyacyl-CoA dehydrogenase / enoyl-CoA hydratase / 3-hydroxybutyryl-CoA epimerase: fadJ; 3-hydroxyacyl-CoA dehydrogenase / enoyl-CoA hydratase / 3-hydroxybutyryl-CoA epimerase / enoyl-CoA isomerase: fadB.
Acyl-carrier protein + Long-chain fatty acid <=> Long-chain acyl-[acyl-carrier protein]. ATP + Long-chain fatty acid + Acyl-carrier protein <=> AMP + Diphosphate + Long-chain acyl-[acyl-carrier protein] (R01406, EC 6.2.1.20). Catalysed by acyl-[acyl-carrier-protein]-phospholipid O-acyltransferase / long-chain-fatty-acid--[acyl-carrier-protein] ligase: aas (IAI47_16880).
cis,cis-3,6-Dodecadienoyl-CoA <=> trans,cis-Lauro-2,6-dienoyl-CoA (R04756, EC 5.3.3.8). Catalysed by 3-hydroxyacyl-CoA dehydrogenase / enoyl-CoA hydratase / 3-hydroxybutyryl-CoA epimerase / enoyl-CoA isomerase: fadB.
Primary alcohol <=> Aldehyde. Primary alcohol + NAD+ <=> Aldehyde + NADH + H+ (R00623, EC 1.1.1.1). Catalysed by acetaldehyde dehydrogenase / alcohol dehydrogenase: adhE (IAI47_09055); alcohol dehydrogenase, propanol-preferring: adhP (IAI47_08620).
Aldehyde <=> Fatty acid. Aldehyde + NAD+ + H2O <=> Fatty acid + NADH + H+ (R00631, EC 1.2.1.3). Catalysed by aldehyde dehydrogenase (NAD+): IAI47_07585.

[Modules complete in this genome]
beta-Oxidation, acyl-CoA synthesis (M00086)
beta-Oxidation (M00087)
